One subsystem of ecModel (SysBioChalmers/EnzymeConstrained_humanModels), a genome-scale metabolic model of Homo sapiens: 123 reactions and 21 genes.

- folate + NADPH -> pmet_HMR_4656 in the mitochondria. (arm), encoded by DHFR2 or DHFR.
- 5.4466e-06 prot_Q86XF0 [extracellular] + pmet_HMR_4656 [mitochondria] -> dihydrofolate [mitochondria] + NADP+ [mitochondria]. (No1), encoded by DHFR2.
- dihydrofolate + H+ + NADPH -> pmet_HMR_4335 in the mitochondria. (arm), encoded by DHFR2 or DHFR.
- 5.4466e-06 prot_Q86XF0 [extracellular] + pmet_HMR_4335 [mitochondria] -> NADP+ [mitochondria] + THF [mitochondria]. (No1), encoded by DHFR2.
- glycine [mitochondria] + NAD+ [mitochondria] + THF [mitochondria] + 4.8393e-07 prot_P09622 [extracellular] + 4.8393e-07 prot_P23378 [extracellular] + 4.8393e-07 prot_P23434 [extracellular] + 4.8393e-07 prot_P48728 [extracellular] -> 5,10-methylene-THF [mitochondria] + CO2 [mitochondria] + H+ [mitochondria] + NADH [mitochondria] + NH3 [mitochondria]. (No1), encoded by DLD and GCSH and AMT and GLDC.
- 5,10-methylene-THF + NAD+ -> pmet_HMR_4440_REV in the mitochondria. (reversible) (arm), encoded by MTHFD2 or MTHFD2L.
- 2.073e-06 prot_P13995 [extracellular] + pmet_HMR_4440_REV [mitochondria] -> 5,10-methenyl-THF [mitochondria] + NADH [mitochondria]. (reversible) (No1), encoded by MTHFD2.
- 5,10-methenyl-THF + NADH -> pmet_HMR_4440 in the mitochondria. (arm), encoded by MTHFD2 or MTHFD2L.
- 2.073e-06 prot_P13995 [extracellular] + pmet_HMR_4440 [mitochondria] -> 5,10-methylene-THF [mitochondria] + NAD+ [mitochondria]. (No1), encoded by MTHFD2.
- 5,10-methylene-THF + NADP+ -> pmet_HMR_4444_REV in the mitochondria. (reversible) (arm), encoded by MTHFD2 or MTHFD1 or MTHFD1L.
- 2.073e-06 prot_P13995 [extracellular] + pmet_HMR_4444_REV [mitochondria] -> 5,10-methenyl-THF [mitochondria] + NADPH [mitochondria]. (reversible) (No1), encoded by MTHFD2.
- 5,10-methenyl-THF + NADPH -> pmet_HMR_4444 in the mitochondria. (arm), encoded by MTHFD2 or MTHFD1 or MTHFD1L.
- 2.073e-06 prot_P13995 [extracellular] + pmet_HMR_4444 [mitochondria] -> 5,10-methylene-THF [mitochondria] + NADP+ [mitochondria]. (No1), encoded by MTHFD2.
- 2.073e-06 prot_P11586 [extracellular] + pmet_HMR_4444 [mitochondria] -> 5,10-methylene-THF [mitochondria] + NADP+ [mitochondria]. (No2), encoded by MTHFD1.
- 1.7361e-05 prot_Q6UB35 [extracellular] + pmet_HMR_4444 [mitochondria] -> 5,10-methylene-THF [mitochondria] + NADP+ [mitochondria]. (No3), encoded by MTHFD1L.
- 5,10-methenyl-THF [mitochondria] + H2O [mitochondria] + 3.0899e-07 prot_P09622 [extracellular] + 3.0899e-07 prot_P23378 [extracellular] + 3.0899e-07 prot_P23434 [extracellular] + 3.0899e-07 prot_P48728 [extracellular] -> 5-formyl-THF [mitochondria] + H+ [mitochondria]. (No1), encoded by DLD and GCSH and AMT and GLDC.
- 5-formyl-THF [mitochondria] + ATP [mitochondria] + 0.00027778 prot_P49914 [extracellular] -> 5,10-methenyl-THF [mitochondria] + ADP [mitochondria] + Pi [mitochondria]. (No1), encoded by MTHFS.
- 5,10-methenyl-THF + H2O -> pmet_HMR_4505_REV in the mitochondria. (reversible) (arm), encoded by MTHFD2 or MTHFD1L or MTHFD2L.
- 2.073e-06 prot_P13995 [extracellular] + pmet_HMR_4505_REV [mitochondria] -> 10-formyl-THF [mitochondria] + H+ [mitochondria]. (reversible) (No1), encoded by MTHFD2.
- 10-formyl-THF + H+ -> pmet_HMR_4505 in the mitochondria. (arm), encoded by MTHFD2 or MTHFD1L or MTHFD2L.
- 2.073e-06 prot_P13995 [extracellular] + pmet_HMR_4505 [mitochondria] -> 5,10-methenyl-THF [mitochondria] + H2O [mitochondria]. (No1), encoded by MTHFD2.
- 1.7361e-05 prot_Q6UB35 [extracellular] + pmet_HMR_4505 [mitochondria] -> 5,10-methenyl-THF [mitochondria] + H2O [mitochondria]. (No2), encoded by MTHFD1L.
- 2.073e-06 prot_Q9H903 [extracellular] + pmet_HMR_4505 [mitochondria] -> 5,10-methenyl-THF [mitochondria] + H2O [mitochondria]. (No3), encoded by MTHFD2L.
- 10-formyl-THF [mitochondria] + 4 ATP [mitochondria] + 4 glutamate [mitochondria] + 0.00023742 prot_Q05932 [extracellular] -> 10-formyl-THF-glu(5) [mitochondria] + 4 ADP [mitochondria] + 4 H+ [mitochondria] + 4 Pi [mitochondria]. (No1), encoded by FPGS.
- 10-formyl-THF-glu(5) [mitochondria] + ATP [mitochondria] + glutamate [mitochondria] + 0.00023742 prot_Q05932 [extracellular] -> 10-formyl-THF-glu(6) [mitochondria] + ADP [mitochondria] + H+ [mitochondria] + Pi [mitochondria]. (No1), encoded by FPGS.
- 10-formyl-THF-glu(6) [mitochondria] + ATP [mitochondria] + glutamate [mitochondria] + 0.00023742 prot_Q05932 [extracellular] -> 10-formyl-THF-glu(7) [mitochondria] + ADP [mitochondria] + H+ [mitochondria] + Pi [mitochondria]. (No1), encoded by FPGS.
- 1.7361e-05 prot_Q6UB35 [extracellular] + pmet_HMR_4505_REV [mitochondria] -> 10-formyl-THF [mitochondria] + H+ [mitochondria]. (reversible) (No2), encoded by MTHFD1L.
- 2.073e-06 prot_Q9H903 [extracellular] + pmet_HMR_4505_REV [mitochondria] -> 10-formyl-THF [mitochondria] + H+ [mitochondria]. (reversible) (No3), encoded by MTHFD2L.
- 2.7778e-05 prot_P11586 [extracellular] + pmet_HMR_4444_REV [mitochondria] -> 5,10-methenyl-THF [mitochondria] + NADPH [mitochondria]. (reversible) (No2), encoded by MTHFD1.
- 1.7361e-05 prot_Q6UB35 [extracellular] + pmet_HMR_4444_REV [mitochondria] -> 5,10-methenyl-THF [mitochondria] + NADPH [mitochondria]. (reversible) (No3), encoded by MTHFD1L.
- 2.073e-06 prot_Q9H903 [extracellular] + pmet_HMR_4440 [mitochondria] -> 5,10-methylene-THF [mitochondria] + NAD+ [mitochondria]. (No2), encoded by MTHFD2L.
- 2.073e-06 prot_Q9H903 [extracellular] + pmet_HMR_4440_REV [mitochondria] -> 5,10-methenyl-THF [mitochondria] + NADH [mitochondria]. (reversible) (No2), encoded by MTHFD2L.
- ATP + formate + THF -> pmet_HMR_4340 in the mitochondria. (arm), encoded by MTHFD2 or MTHFD1L or MTHFD2L.
- pmet_HMR_4340 [mitochondria] + 2.073e-06 prot_P13995 [extracellular] -> 10-formyl-THF [mitochondria] + ADP [mitochondria] + Pi [mitochondria]. (No1), encoded by MTHFD2.
- pmet_HMR_4340 [mitochondria] + 4.5687e-05 prot_Q6UB35 [extracellular] -> 10-formyl-THF [mitochondria] + ADP [mitochondria] + Pi [mitochondria]. (No2), encoded by MTHFD1L.
- pmet_HMR_4340 [mitochondria] + 2.073e-06 prot_Q9H903 [extracellular] -> 10-formyl-THF [mitochondria] + ADP [mitochondria] + Pi [mitochondria]. (No3), encoded by MTHFD2L.
- 4 ATP [mitochondria] + 4 glutamate [mitochondria] + THF [mitochondria] + 0.00023742 prot_Q05932 [extracellular] -> 4 ADP [mitochondria] + 4 H+ [mitochondria] + pentaglutamyl-folate(THF) [mitochondria] + 4 Pi [mitochondria]. (No1), encoded by FPGS.
- ATP [mitochondria] + glutamate [mitochondria] + pentaglutamyl-folate(THF) [mitochondria] + 0.00023742 prot_Q05932 [extracellular] -> ADP [mitochondria] + H+ [mitochondria] + hexaglutamyl-folate(THF) [mitochondria] + Pi [mitochondria]. (No1), encoded by FPGS.
- ATP [mitochondria] + glutamate [mitochondria] + hexaglutamyl-folate(THF) [mitochondria] + 0.00023742 prot_Q05932 [extracellular] -> ADP [mitochondria] + H+ [mitochondria] + heptaglutamyl-folate(THF) [mitochondria] + Pi [mitochondria]. (No1), encoded by FPGS.
- NADP+ + THF -> pmet_HMR_4335_REV in the mitochondria. (reversible) (arm), encoded by DHFR2 or DHFR.
- 5.4466e-06 prot_Q86XF0 [extracellular] + pmet_HMR_4335_REV [mitochondria] -> dihydrofolate [mitochondria] + H+ [mitochondria] + NADPH [mitochondria]. (reversible) (No1), encoded by DHFR2.
- 4 ATP [mitochondria] + dihydrofolate [mitochondria] + 4 glutamate [mitochondria] + 0.00023742 prot_Q05932 [extracellular] -> 4 ADP [mitochondria] + 4 H+ [mitochondria] + pentaglutamyl-folate(DHF) [mitochondria] + 4 Pi [mitochondria]. (No1), encoded by FPGS.
- ATP [mitochondria] + glutamate [mitochondria] + pentaglutamyl-folate(DHF) [mitochondria] + 0.00023742 prot_Q05932 [extracellular] -> ADP [mitochondria] + H+ [mitochondria] + hexaglutamyl-folate(DHF) [mitochondria] + Pi [mitochondria]. (No1), encoded by FPGS.
- ATP [mitochondria] + glutamate [mitochondria] + hexaglutamyl-folate(DHF) [mitochondria] + 0.00023742 prot_Q05932 [extracellular] -> ADP [mitochondria] + H+ [mitochondria] + heptaglutamyl-folate(DHF) [mitochondria] + Pi [mitochondria]. (No1), encoded by FPGS.
- 5.4466e-06 prot_P00374 [extracellular] + pmet_HMR_4335_REV [mitochondria] -> dihydrofolate [mitochondria] + H+ [mitochondria] + NADPH [mitochondria]. (reversible) (No2), encoded by DHFR.
- 5.4466e-06 prot_P00374 [extracellular] + pmet_HMR_4335 [mitochondria] -> NADP+ [mitochondria] + THF [mitochondria]. (No2), encoded by DHFR.
- 5.4466e-06 prot_P00374 [extracellular] + pmet_HMR_4656 [mitochondria] -> dihydrofolate [mitochondria] + NADP+ [mitochondria]. (No2), encoded by DHFR.
- 5-formyl-THF [cytosol] + glutamate [cytosol] + 0.014393 prot_O95954 [extracellular] -> H+ [cytosol] + THF [cytosol] + N-formyl-L-glutamate [cytosol]. (No1), encoded by FTCD.
- formaldehyde + THF -> 5,10-methylene-THF + H2O in the cytosol. HMR_3972, no gene assigned.
- 5,10-methylene-THF [cytosol] + 2 H+ [cytosol] + NADPH [cytosol] + 1.7361e-06 prot_P42898 [extracellular] -> 5-methyl-THF [cytosol] + NADP+ [cytosol]. (No1), encoded by MTHFR.
- 5,10-methylene-THF [cytosol] + 2 H+ [cytosol] + NADH [cytosol] + 1.7361e-06 prot_P42898 [extracellular] -> 5-methyl-THF [cytosol] + NAD+ [cytosol]. (No1), encoded by MTHFR.
- 5,10-methylene-THF [cytosol] + NADP+ [cytosol] + 2.7778e-05 prot_P11586 [extracellular] -> 5,10-methenyl-THF [cytosol] + NADPH [cytosol]. (reversible) (No1), encoded by MTHFD1.
- 5,10-methenyl-THF [cytosol] + NH3 [cytosol] + 0.014393 prot_O95954 [extracellular] -> 5-formiminotetrahydrofolate [cytosol] + H+ [cytosol]. (No1), encoded by FTCD.
- 5-formiminotetrahydrofolate [cytosol] + H+ [cytosol] + 0.014393 prot_O95954 [extracellular] -> 5,10-methenyl-THF [cytosol] + NH3 [cytosol]. (reversible) (No1), encoded by FTCD.
- 5,10-methenyl-THF [cytosol] + NADPH [cytosol] + 2.073e-06 prot_P11586 [extracellular] -> 5,10-methylene-THF [cytosol] + NADP+ [cytosol]. (No1), encoded by MTHFD1.
- 5,10-methylene-THF [cytosol] + NAD+ [cytosol] + 2.0425e-06 prot_P11586 [extracellular] -> 5,10-methenyl-THF [cytosol] + NADH [cytosol]. (reversible) (No1), encoded by MTHFD1.
- 5,10-methenyl-THF [cytosol] + NADH [cytosol] + 2.073e-06 prot_P11586 [extracellular] -> 5,10-methylene-THF [cytosol] + NAD+ [cytosol]. (No1), encoded by MTHFD1.
- 5,10-methenyl-THF [cytosol] + H2O [cytosol] + 2.073e-06 prot_P11586 [extracellular] -> 10-formyl-THF [cytosol] + H+ [cytosol]. (reversible) (No1), encoded by MTHFD1.
- 10-formyl-THF + H2O + NADP+ -> pmet_HMR_4336 in the cytosol. (arm), encoded by ALDH1L2 or ALDH1L1.
- pmet_HMR_4336 [cytosol] + 0.00027778 prot_Q3SY69 [extracellular] -> CO2 [cytosol] + H+ [cytosol] + NADPH [cytosol] + THF [cytosol]. (No1), encoded by ALDH1L2.
- ATP [cytosol] + formate [cytosol] + THF [cytosol] + 4.5687e-05 prot_P11586 [extracellular] -> 10-formyl-THF [cytosol] + ADP [cytosol] + Pi [cytosol]. (No1), encoded by MTHFD1.
- 10-formyl-THF [cytosol] + H+ [cytosol] + 2.073e-06 prot_P11586 [extracellular] -> 5,10-methenyl-THF [cytosol] + H2O [cytosol]. (No1), encoded by MTHFD1.
- 10-formyl-THF [cytosol] + 4 ATP [cytosol] + 4 glutamate [cytosol] + 0.00023742 prot_Q05932 [extracellular] -> 10-formyl-THF-glu(5) [cytosol] + 4 ADP [cytosol] + 4 H+ [cytosol] + 4 Pi [cytosol]. (No1), encoded by FPGS.
- 10-formyl-THF-glu(5) [cytosol] + ATP [cytosol] + glutamate [cytosol] + 0.00023742 prot_Q05932 [extracellular] -> 10-formyl-THF-glu(6) [cytosol] + ADP [cytosol] + H+ [cytosol] + Pi [cytosol]. (No1), encoded by FPGS.
- 10-formyl-THF-glu(6) [cytosol] + ATP [cytosol] + glutamate [cytosol] + 0.00023742 prot_Q05932 [extracellular] -> 10-formyl-THF-glu(7) [cytosol] + ADP [cytosol] + H+ [cytosol] + Pi [cytosol]. (No1), encoded by FPGS.
- 4 ATP [cytosol] + 4 glutamate [cytosol] + THF [cytosol] + 0.00023742 prot_Q05932 [extracellular] -> 4 ADP [cytosol] + 4 H+ [cytosol] + pentaglutamyl-folate(THF) [cytosol] + 4 Pi [cytosol]. (No1), encoded by FPGS.
- ATP [cytosol] + glutamate [cytosol] + pentaglutamyl-folate(THF) [cytosol] + 0.00023742 prot_Q05932 [extracellular] -> ADP [cytosol] + H+ [cytosol] + hexaglutamyl-folate(THF) [cytosol] + Pi [cytosol]. (No1), encoded by FPGS.
- ATP [cytosol] + glutamate [cytosol] + hexaglutamyl-folate(THF) [cytosol] + 0.00023742 prot_Q05932 [extracellular] -> ADP [cytosol] + H+ [cytosol] + heptaglutamyl-folate(THF) [cytosol] + Pi [cytosol]. (No1), encoded by FPGS.
- NAD+ + THF -> pmet_HMR_4332_REV in the cytosol. (reversible) (arm), encoded by DHFR2 or DHFR.
- 5.4466e-06 prot_Q86XF0 [extracellular] + pmet_HMR_4332_REV [cytosol] -> dihydrofolate [cytosol] + H+ [cytosol] + NADH [cytosol]. (reversible) (No1), encoded by DHFR2.
- dihydrofolate + H+ + NADH -> pmet_HMR_4332 in the cytosol. (arm), encoded by DHFR2 or DHFR.
- pmet_HMR_4332 [cytosol] + 5.4466e-06 prot_Q86XF0 [extracellular] -> NAD+ [cytosol] + THF [cytosol]. (No1), encoded by DHFR2.
- NADP+ + THF -> pmet_HMR_4333_REV in the cytosol. (reversible) (arm), encoded by DHFR2 or DHFR.
- 5.4466e-06 prot_Q86XF0 [extracellular] + pmet_HMR_4333_REV [cytosol] -> dihydrofolate [cytosol] + H+ [cytosol] + NADPH [cytosol]. (reversible) (No1), encoded by DHFR2.
- dihydrofolate + H+ + NADPH -> pmet_HMR_4333 in the cytosol. (arm), encoded by DHFR2 or DHFR.
- 5.4466e-06 prot_Q86XF0 [extracellular] + pmet_HMR_4333 [cytosol] -> NADP+ [cytosol] + THF [cytosol]. (No1), encoded by DHFR2.
- 5.4466e-06 prot_P00374 [extracellular] + pmet_HMR_4333 [cytosol] -> NADP+ [cytosol] + THF [cytosol]. (No2), encoded by DHFR.
- 4 ATP [cytosol] + dihydrofolate [cytosol] + 4 glutamate [cytosol] + 0.00023742 prot_Q05932 [extracellular] -> 4 ADP [cytosol] + 4 H+ [cytosol] + pentaglutamyl-folate(DHF) [cytosol] + 4 Pi [cytosol]. (No1), encoded by FPGS.
- ATP [cytosol] + glutamate [cytosol] + pentaglutamyl-folate(DHF) [cytosol] + 0.00023742 prot_Q05932 [extracellular] -> ADP [cytosol] + H+ [cytosol] + hexaglutamyl-folate(DHF) [cytosol] + Pi [cytosol]. (No1), encoded by FPGS.
- ATP [cytosol] + glutamate [cytosol] + hexaglutamyl-folate(DHF) [cytosol] + 0.00023742 prot_Q05932 [extracellular] -> ADP [cytosol] + H+ [cytosol] + heptaglutamyl-folate(DHF) [cytosol] + Pi [cytosol]. (No1), encoded by FPGS.
- dihydrofolate + NAD+ -> pmet_HMR_4654_REV in the cytosol. (reversible) (arm), encoded by DHFR2 or DHFR.
- 5.4466e-06 prot_Q86XF0 [extracellular] + pmet_HMR_4654_REV [cytosol] -> folate [cytosol] + NADH [cytosol]. (reversible) (No1), encoded by DHFR2.
- folate + NADH -> pmet_HMR_4654 in the cytosol. (arm), encoded by DHFR2 or DHFR.
- 0.0002572 prot_Q86XF0 [extracellular] + pmet_HMR_4654 [cytosol] -> dihydrofolate [cytosol] + NAD+ [cytosol]. (No1), encoded by DHFR2.
- dihydrofolate + NADP+ -> pmet_HMR_4655_REV in the cytosol. (reversible) (arm), encoded by DHFR2 or DHFR.
- 5.4466e-06 prot_Q86XF0 [extracellular] + pmet_HMR_4655_REV [cytosol] -> folate [cytosol] + NADPH [cytosol]. (reversible) (No1), encoded by DHFR2.
- folate + NADPH -> pmet_HMR_4655 in the cytosol. (arm), encoded by DHFR2 or DHFR.
- 5.4466e-06 prot_Q86XF0 [extracellular] + pmet_HMR_4655 [cytosol] -> dihydrofolate [cytosol] + NADP+ [cytosol]. (No1), encoded by DHFR2.
- 5.4466e-06 prot_P00374 [extracellular] + pmet_HMR_4655 [cytosol] -> dihydrofolate [cytosol] + NADP+ [cytosol]. (No2), encoded by DHFR.
- 5.4466e-06 prot_P00374 [extracellular] + pmet_HMR_4655_REV [cytosol] -> folate [cytosol] + NADPH [cytosol]. (reversible) (No2), encoded by DHFR.
- 0.0002572 prot_P00374 [extracellular] + pmet_HMR_4654 [cytosol] -> dihydrofolate [cytosol] + NAD+ [cytosol]. (No2), encoded by DHFR.
- 5.4466e-06 prot_P00374 [extracellular] + pmet_HMR_4654_REV [cytosol] -> folate [cytosol] + NADH [cytosol]. (reversible) (No2), encoded by DHFR.
- 5.4466e-06 prot_P00374 [extracellular] + pmet_HMR_4333_REV [cytosol] -> dihydrofolate [cytosol] + H+ [cytosol] + NADPH [cytosol]. (reversible) (No2), encoded by DHFR.
- pmet_HMR_4332 [cytosol] + 5.4466e-06 prot_P00374 [extracellular] -> NAD+ [cytosol] + THF [cytosol]. (No2), encoded by DHFR.
- 5.4466e-06 prot_P00374 [extracellular] + pmet_HMR_4332_REV [cytosol] -> dihydrofolate [cytosol] + H+ [cytosol] + NADH [cytosol]. (reversible) (No2), encoded by DHFR.
- pmet_HMR_4336 [cytosol] + 0.00027778 prot_O75891 [extracellular] -> CO2 [cytosol] + H+ [cytosol] + NADPH [cytosol] + THF [cytosol]. (No2), encoded by ALDH1L1.
- GTP [cytosol] + H2O [cytosol] + 0.39683 prot_Q9NZB8 [extracellular] -> cPMP [cytosol] + PPi [cytosol]. (No1), encoded by MOCS1.
- cPMP [cytosol] + 7 H+ [cytosol] + 8 NADPH [cytosol] + 2 PAPS [cytosol] + 1.213e-06 prot_O96007 [extracellular] -> 8 H2O [cytosol] + molybdopterin [cytosol] + 8 NADP+ [cytosol] + 2 PAP [cytosol]. (No1), encoded by MOCS2.
- ATP [cytosol] + H+ [cytosol] + molybdopterin [cytosol] + 0.23148 prot_Q9NQX3 [extracellular] -> adenylated molybdopterin [cytosol] + PPi [cytosol]. (No1), encoded by GPHN.
- 10-formyl-THF-glu(7) + H2O + 5.763e-06 prot_Q92820 -> 10-formyl-THF-glu(6) + glutamate in the extracellular. (No1), encoded by GGH.
- 10-formyl-THF-glu(6) + H2O + 5.763e-06 prot_Q92820 -> 10-formyl-THF-glu(5) + glutamate in the extracellular. (No1), encoded by GGH.
- 10-formyl-THF-glu(5) + 4 H2O + 5.763e-06 prot_Q92820 -> 10-formyl-THF + 4 glutamate in the extracellular. (No1), encoded by GGH.
- 10-formyl-THF-glu(7) [lysosome] + H2O [lysosome] + 5.763e-06 prot_Q92820 [extracellular] -> 10-formyl-THF-glu(6) [lysosome] + glutamate [lysosome]. (No1), encoded by GGH.
- 10-formyl-THF-glu(6) [lysosome] + H2O [lysosome] + 5.763e-06 prot_Q92820 [extracellular] -> 10-formyl-THF-glu(5) [lysosome] + glutamate [lysosome]. (No1), encoded by GGH.
- 10-formyl-THF-glu(5) [lysosome] + 4 H2O [lysosome] + 5.763e-06 prot_Q92820 [extracellular] -> 10-formyl-THF [lysosome] + 4 glutamate [lysosome]. (No1), encoded by GGH.
- H2O + heptaglutamyl-folate(DHF) + 5.763e-06 prot_Q92820 -> glutamate + hexaglutamyl-folate(DHF) in the extracellular. (No1), encoded by GGH.
- H2O + hexaglutamyl-folate(DHF) + 5.763e-06 prot_Q92820 -> glutamate + pentaglutamyl-folate(DHF) in the extracellular. (No1), encoded by GGH.
- 4 H2O + pentaglutamyl-folate(DHF) + 5.763e-06 prot_Q92820 -> dihydrofolate + 4 glutamate in the extracellular. (No1), encoded by GGH.
- H2O [lysosome] + heptaglutamyl-folate(DHF) [lysosome] + 5.763e-06 prot_Q92820 [extracellular] -> glutamate [lysosome] + hexaglutamyl-folate(DHF) [lysosome]. (No1), encoded by GGH.
- H2O [lysosome] + hexaglutamyl-folate(DHF) [lysosome] + 5.763e-06 prot_Q92820 [extracellular] -> glutamate [lysosome] + pentaglutamyl-folate(DHF) [lysosome]. (No1), encoded by GGH.
- 4 H2O [lysosome] + pentaglutamyl-folate(DHF) [lysosome] + 5.763e-06 prot_Q92820 [extracellular] -> dihydrofolate [lysosome] + 4 glutamate [lysosome]. (No1), encoded by GGH.
- H2O + heptaglutamyl-folate(THF) + 5.763e-06 prot_Q92820 -> glutamate + hexaglutamyl-folate(THF) in the extracellular. (No1), encoded by GGH.
- H2O + hexaglutamyl-folate(THF) + 5.763e-06 prot_Q92820 -> glutamate + pentaglutamyl-folate(THF) in the extracellular. (No1), encoded by GGH.
- 4 H2O + pentaglutamyl-folate(THF) + 5.763e-06 prot_Q92820 -> 4 glutamate + THF in the extracellular. (No1), encoded by GGH.
- H2O [lysosome] + heptaglutamyl-folate(THF) [lysosome] + 5.763e-06 prot_Q92820 [extracellular] -> glutamate [lysosome] + hexaglutamyl-folate(THF) [lysosome]. (No1), encoded by GGH.
- H2O [lysosome] + hexaglutamyl-folate(THF) [lysosome] + 5.763e-06 prot_Q92820 [extracellular] -> glutamate [lysosome] + pentaglutamyl-folate(THF) [lysosome]. (No1), encoded by GGH.
- 4 H2O [lysosome] + pentaglutamyl-folate(THF) [lysosome] + 5.763e-06 prot_Q92820 [extracellular] -> 4 glutamate [lysosome] + THF [lysosome]. (No1), encoded by GGH.
- 5-formyl-THF [cytosol] + ATP [cytosol] + 0.00027778 prot_P49914 [extracellular] -> 5,10-methenyl-THF [cytosol] + ADP [cytosol] + Pi [cytosol]. (No1), encoded by MTHFS.
- formate + NAD+ -> pmet_HMR_8758 in the cytosol. (arm), encoded by ALDH1L2 or ALDH1L1.
- 0.00027778 prot_Q3SY69 [extracellular] + pmet_HMR_8758 [cytosol] -> CO2 [cytosol] + NADH [cytosol]. (No1), encoded by ALDH1L2.
- 0.00027778 prot_O75891 [extracellular] + pmet_HMR_8758 [cytosol] -> CO2 [cytosol] + NADH [cytosol]. (No2), encoded by ALDH1L1.
- dihydrobiopterin [cytosol] + H+ [cytosol] + NADH [cytosol] + 9.9206e-07 prot_P09417 [extracellular] -> NAD+ [cytosol] + tetrahydrobiopterin [cytosol]. (No1), encoded by QDPR.
- NAD+ [cytosol] + tetrahydrobiopterin [cytosol] + 1.3889e-06 prot_P09417 [extracellular] -> dihydrobiopterin [cytosol] + H+ [cytosol] + NADH [cytosol]. (reversible) (No1), encoded by QDPR.

Genes: DLD, GCSH, AMT, GLDC, QDPR, FTCD, DHFR2, DHFR, ALDH1L2, ALDH1L1, MTHFD1, MTHFD2, MTHFD1L, MTHFD2L, MTHFR, MTHFS, MOCS1, MOCS2, GPHN, FPGS, GGH

Subsystem: Folate metabolism